AGORA2 Helicobacter pylori Shi417: Flavonoid, isoflavonoid, and polyphenol metabolism
Organism: Helicobacter pylori Shi417
13 reactions and 8 genes.
Reactions are grouped by the subsystem they have in other AGORA2 strains.

1. Gamma-Coniceine reductase
   gamma-Coniceine + NADPH <=> Coniine + NADP+  (cytoplasm)
   Genes: WP_001169348.1

2. hydroxycinnamoyl-CoA:anthocyanidin 3,5-diglucoside 5-O-glucoside-6-O-hydroxycinnamoyltransferase
   Caffeoyl-CoA + Pelargonidin 3,5-di-beta-D-glucoside <=> CoA + H+ + Pelargonidin 3-glucoside 5-caffeoylglucoside  (cytoplasm)
   Genes: HPSH417_RS03215

3. hydroxycinnamoyl-CoA:anthocyanidin 3,5-diglucoside 5-O-glucoside-6-O-hydroxycinnamoyltransferase
   Caffeoyl-CoA + Delphinidin 3,5-diglucoside <=> CoA + Delphinidin 3-glucoside 5-caffoyl-glucoside + H+  (cytoplasm)
   Genes: HPSH417_RS03215

4. hydroxycinnamoyl-CoA:anthocyanidin 3,5-diglucoside 5-O-glucoside-6-O-hydroxycinnamoyltransferase
   4-coumaroyl-CoA(4-) + Pelargonidin 3,5-di-beta-D-glucoside <=> Pelargonidin 3-O-beta-D-glucoside 5-O-(6-coumaroyl-beta-D-glucoside) + CoA  (cytoplasm)
   Genes: HPSH417_RS03215

5. hydroxycinnamoyl-CoA:anthocyanidin 3,5-diglucoside 5-O-glucoside-6-O-hydroxycinnamoyltransferase
   4-coumaroyl-CoA(4-) + Delphinidin 3,5-diglucoside <=> Delphinidin 3-O-beta-D-glucoside 5-O-(6-coumaroyl-beta-D-glucoside) + CoA  (cytoplasm)
   Genes: HPSH417_RS03215

6. hydroxycinnamoyl-CoA:anthocyanidin 3,5-diglucoside 5-O-glucoside-6-O-hydroxycinnamoyltransferase
   Caffeoyl-CoA + Cyanin <=> Cyanidin 3-glucoside 5-caffeoylglucoside + CoA + H+  (cytoplasm)
   Genes: HPSH417_RS03215

7. hydroxycinnamoyl-CoA:anthocyanidin 3,5-diglucoside 5-O-glucoside-6-O-hydroxycinnamoyltransferase
   4-coumaroyl-CoA(4-) + Cyanin <=> Cyanidin 3-O-beta-D-glucoside 5-O-(6-coumaroyl-beta-D-glucoside) + CoA  (cytoplasm)
   Genes: HPSH417_RS03215

8. Malonyl-CoA:anthranilate N-malonyltransferase
   anthranilate + Malonyl-CoA <=> CoA + N-Malonylanthranilate  (cytoplasm)
   Genes: HPSH417_RS02965

9. S-adenosyl-L-methionine:16-methoxy-2,3-dihydro-3-hydroxytabersonine N-methyltransferase
   16-Methoxy-2,3-dihydro-3-hydroxytabersonine + S-Adenosyl-L-methionine <=> S-Adenosyl-L-homocysteine + Deacetoxyvindoline + H+  (cytoplasm)
   Genes: HPSH417_RS01905 or WP_000062661.1

10. S-Adenosyl-L-methionine:5,7,4-trihydroxyflavone 4-O-methyltransferase
   S-Adenosyl-L-methionine + Apigenin <=> Acacetin + S-Adenosyl-L-homocysteine + H+  (cytoplasm)
   Genes: HPSH417_RS04835

11. (R)-mandelate:NAD+ 2-oxidoreductase
   NAD+ + (R)-Mandelate <=> Benzoylformate + H+ + NADH  (cytoplasm)
   Genes: HPSH417_RS05755 or WP_000860954.1

12. (R)-(+)-Citronellal:NAD+ Oxidoreductase
   H2O + NAD+ + (R)-(+)-Citronellal <=> Citronellate + 2 H+ + NADH  (cytoplasm)
   Genes: HPSH417_RS05755 or WP_000860954.1

13. (S)-(-)-Citronellal:NAD+ Oxidoreductase
   H2O + NAD+ + (S)-3,7-Dimethyloct-6-enal <=> Citronellate + 2 H+ + NADH  (cytoplasm)
   Genes: HPSH417_RS05755 or WP_000860954.1

Genes: WP_001169348.1, HPSH417_RS03215, HPSH417_RS02965, HPSH417_RS01905, WP_000062661.1, HPSH417_RS05755, WP_000860954.1, HPSH417_RS04835